Valine, leucine, and isoleucine metabolism in Staphylococcus aureus M0663
Subsystem of AGORA2 Staphylococcus aureus M0663, a genome-scale metabolic model of Staphylococcus aureus M0663, version 2.01. It holds 33 reactions and 25 genes.

- 2-methylbutanoyl-CoA(4-) + dihydrolipoamide <-> S-(2-Methylbutanoyl)-dihydrolipoamide + CoA in the cytosol. (S)-2-methylbutanoyl-CoA:enzyme N6-(dihydrolipoyl)lysine S-(2-methylbutanoyl)transferase (EC 2.3.1.168), encoded by B459_RS15155.
- dihydrolipoamide + Isovaleryl-CoA <-> S-(2-Methylbutanoyl)-dihydrolipoamide + CoA in the cytosol. 3-methylbutanoyl-CoA:enzyme N6-(dihydrolipoyl)lysine (EC 2.3.1.168), encoded by B459_RS15155.
- 2-Methyl-1-hydroxybutyl-TPP + lipoamide <-> S-(2-Methylbutanoyl)-dihydrolipoamide + Thiamine diphosphate in the cytosol. LPAMMBT2 (EC 1.2.4.4), encoded by B459_RS15160 and B459_RS15165.
- 3-methyl-2-oxobutanoate + H+ + Thiamine diphosphate -> 2-Methyl-1-hydroxypropyl-TPP + CO2 in the cytosol. Branched-chain alpha-keto acid dehydrogenase, E1 component, beta subunit (EC 1.2.4.4), encoded by B459_RS15165 and B459_RS15160.
- 2-Methyl-1-hydroxypropyl-TPP + lipoamide <-> S-(2-Methylpropanoyl)-dihydrolipoamide + Thiamine diphosphate in the cytosol. LPAMMPT (EC 1.2.4.4), encoded by B459_RS15160 and B459_RS15165.
- dihydrolipoamide + isobutyryl-CoA(4-) <-> S-(2-Methylpropanoyl)-dihydrolipoamide + CoA in the cytosol. 2-methylpropanoyl-coa[c]:enzyme N6-(dihydrolipoyl)lysine (EC 2.3.1.168), encoded by B459_RS15155.
- 3-methyl-2-oxopentanoate + H+ + Thiamine diphosphate -> 2-Methyl-1-hydroxybutyl-TPP + CO2 in the cytosol. 3 methyl 2 oxopentanoate decarboxylase (EC 1.2.4.4), encoded by B459_RS15160 and B459_RS15165.
- 4-methyl-2-oxopentanoate + H+ + Thiamine diphosphate -> 3-Methyl-1-hydroxybutyl-TPP + CO2 in the cytosol. 4-methyl-2-oxopentanoate decarboxylase (EC 1.2.4.4), encoded by B459_RS15165 and B459_RS15160.
- 3-Methyl-1-hydroxybutyl-TPP + lipoamide <-> S-(3-Methylbutanoyl)-dihydrolipoamide + Thiamine diphosphate in the cytosol. LPAMMBT (EC 1.2.4.4), encoded by B459_RS15160 and B459_RS15165.
- 2-Oxobutanoate + Hydroxy ethyl Thiamin diphosphate <-> (S)-2-Aceto-2-hydroxybutanoate + Thiamine diphosphate in the cytosol. (S)-2-Aceto-2-hydroxybutanoate pyruvate-lyase (carboxylating) (EC 2.2.1.6), encoded by 1213723.3.2001_6.peg or 1213723.3.2002_7.peg.
- (S)-2-Aceto-2-hydroxybutanoate <-> (R)-3-Hydroxy-3-methyl-2-oxopentanoate in the cytosol. (S)-2-Aceto-2-hydroxybutanoate isomerase (EC 1.1.1.86, 5.4.99.3), encoded by B459_RS06340.
- (R)-2,3-Dihydroxy-3-methylpentanoate + NADP+ <-> (R)-3-Hydroxy-3-methyl-2-oxopentanoate + H+ + NADPH in the cytosol. (R)-2,3-Dihydroxy-3-methylpentanoate:NADP+ oxidoreductase (EC 1.1.1.86), encoded by B459_RS06340.
- (S)-2-Aceto-2-hydroxybutanoate + H+ + NADPH <-> (R)-2,3-Dihydroxy-3-methylpentanoate + NADP+ in the cytosol. ketol-acid reductoisomerase (2-Acetolactate) (EC 1.1.1.86), encoded by 1213723.3.2003.peg.
- (R)-2,3-Dihydroxy-3-methylpentanoate -> 3-methyl-2-oxopentanoate + H2O in the cytosol. Dihydroxy-acid dehydratase (2,3-dihydroxy-3-methylpentanoate) (EC 4.2.1.9), encoded by 1213723.3.2000.peg.
- 2-Oxoglutarate + L-isoleucine <-> 3-methyl-2-oxopentanoate + L-glutamate in the cytosol. Isoleucine Transaminase (EC 2.6.1.42), encoded by 1213723.3.468_18.peg.
- 2-Oxoglutarate + L-leucine <-> 4-methyl-2-oxopentanoate + L-glutamate in the cytosol. Leucine Transaminase (EC 2.6.1.42, 2.6.1.6, 2.6.1.67), encoded by 1213723.3.468_18.peg.
- 2-Oxoglutarate + L-valine <-> 3-methyl-2-oxobutanoate + L-glutamate in the cytosol. Valine Transaminase (EC 2.6.1.42, 2.6.1.6), encoded by 1213723.3.468_18.peg.
- 3-Carboxy-3-hydroxy-4-methylpentanoate + CoA + H+ <-> 3-methyl-2-oxobutanoate + Acetyl-CoA + H2O in the cytosol. 3-methyl-2-oxobutanoate synthase (EC 2.3.3.13, 4.1.3.12), encoded by 1213723.3.2004.peg.
- H+ + Pyruvate + Thiamine diphosphate -> CO2 + Hydroxy ethyl Thiamin diphosphate in the cytosol. pyruvatethiamin diphosphate acetaldehydetransferase (EC 2.2.1.6), encoded by B459_RS04660 or (B459_RS06335 and B459_RS06330) or (B459_RS12765 and B459_RS12770).
- (S)-2-Acetolactate + Thiamine diphosphate <-> Hydroxy ethyl Thiamin diphosphate + Pyruvate in the cytosol. 2-Acetolactate pyruvate-lyase (carboxylating) (EC 2.2.1.6), encoded by 1213723.3.2001_6.peg or 1213723.3.2002_7.peg.
- S-Acetyldihydrolipoamide + Thiamine diphosphate -> Hydroxy ethyl Thiamin diphosphate + lipoamide in the cytosol. Lipoamide synthase (EC 1.2.4.1), encoded by B459_RS12765 and B459_RS12770.
- 2 2-methylbutanoyl-CoA(4-) + O2 -> 2 2-methylcrotonoyl-CoA(4-) + 2 H2O in the cytosol. (S)-2-methylbutanoyl-CoA:oxygen 2,3-oxidoreductase (EC 1.3.8.1), encoded by B459_RS07245 or B459_RS04595.
- (R)-2,3-Dihydroxy-3-methylbutanoate -> 3-methyl-2-oxobutanoate + H2O in the cytosol. dihydroxy-acid dehydratase (2,3-dihydroxy-3-methylbutanoate) (EC 4.2.1.9), encoded by 1213723.3.2000.peg.
- 3-hydroxy-2-methylpropanoate + NAD+ -> 2-methyl-3-oxopropanoate + H+ + NADH in the cytosol. 3 hydroxyisobutyrate dehydrogenase (EC 1.1.1.31), encoded by B459_RS07550 or B459_RS04875.
- D-erythro-3-Methylmalate + NAD+ -> 2-Oxobutanoate + CO2 + NADH in the cytosol. (2R,3S)-3-methylmalate:NAD+ oxidoreductase, encoded by 1213723.3.2005.peg.
- 3-Carboxy-2-hydroxy-4-methylpentanoate + NAD+ <-> 3-Carboxy-4-methyl-2-oxopentanoate + H+ + NADH in the cytosol. 3-isopropylmalate dehydrogenase (EC 1.1.1.85), encoded by 1213723.3.2005.peg.
- 3-Carboxy-4-methyl-2-oxopentanoate + H+ -> 4-methyl-2-oxopentanoate + CO2 in the cytosol. 2-Oxo-4-methyl-3-carboxypentanoate decarboxylation (EC 1.1.1.85), no gene assigned.
- 3-Carboxy-2-hydroxy-4-methylpentanoate <-> 2-Isopropylmaleate + H2O in the cytosol. 3-isopropylmalate dehydratase (EC 4.2.1.33), encoded by 1213723.3.2006_15.peg or 1213723.3.2007_16.peg.
- 2-Isopropylmaleate + H2O <-> 3-Carboxy-3-hydroxy-4-methylpentanoate in the cytosol. 2-isopropylmalate hydratase (EC 4.2.1.33), encoded by 1213723.3.2006_15.peg or 1213723.3.2007_16.peg.
- (R)-2,3-Dihydroxy-3-methylbutanoate + NADP+ <-> (S)-2-Acetolactate + H+ + NADPH in the cytosol. ketol-acid reductoisomerase (2,3-dihydroxy-3-methylbutanoate) (EC 1.1.1.86), encoded by 1213723.3.2003.peg.
- (S)-2-Acetolactate <-> 2-Oxo-3-hydroxyisovalerate in the cytosol. (S)-2-Acetolactate isomerase (EC 5.4.99.3, 1.1.1.86), encoded by 1213723.3.2003.peg.
- (R)-2,3-Dihydroxy-3-methylbutanoate + NADP+ <-> 2-Oxo-3-hydroxyisovalerate + H+ + NADPH in the cytosol. ketol-acid reductoisomerase (2,3-dihydroxy-3-methylbutanoate) (EC 1.1.1.86), encoded by 1213723.3.2003.peg.
- 2-methylacetoacetyl-CoA(4-) + CoA -> Acetyl-CoA + Propanoyl-CoA in the cytosol. 2-Methylacetyl-CoA thiolase (EC 2.3.1.16), encoded by B459_RS04870 or B459_RS05465 or B459_RS10340.

Genes: B459_RS06340, B459_RS15155, B459_RS15165, B459_RS15160, 1213723.3.2004.peg, 1213723.3.2001_6.peg, 1213723.3.2002_7.peg, B459_RS04660, B459_RS06335, B459_RS06330, B459_RS12765, B459_RS12770, B459_RS07245, B459_RS04595, 1213723.3.2003.peg, 1213723.3.2000.peg, B459_RS07550, B459_RS04875, 1213723.3.468_18.peg, 1213723.3.2005.peg, 1213723.3.2006_15.peg, 1213723.3.2007_16.peg, B459_RS04870, B459_RS05465, B459_RS10340